# Metabolic pathways - Nitrobacter vulgaris MLSD-S22
KEGG pathway nvb01100
Organism: Nitrobacter vulgaris MLSD-S22
Genes are placed on KEGG's reference pathway by orthology. The organism may not use every step.
Only part of this genome's gene assignments is listed here.
Class: Pathway map

## Glutathione biosynthesis, glutamate => glutathione (module M00118, complete in this genome)
(1) L-Glutamate <=> gamma-L-Glutamyl-L-cysteine. ATP + L-Glutamate + L-Cysteine <=> ADP + Orthophosphate + gamma-L-Glutamyl-L-cysteine (R00894, EC 6.3.2.2). Catalysed by glutamate---cysteine ligase: ACS5HD_03480.
(2) gamma-L-Glutamyl-L-cysteine <=> Glutathione. ATP + gamma-L-Glutamyl-L-cysteine + Glycine <=> ADP + Orthophosphate + Glutathione (R00497, EC 6.3.2.3). Catalysed by glutathione synthase: gshB (ACS5HD_03985).

## Proline degradation, proline => glutamate (module M00970, complete in this genome)
(1) L-Proline <=> (S)-1-Pyrroline-5-carboxylate. L-Proline + Quinone <=> (S)-1-Pyrroline-5-carboxylate + Hydroquinone (R01253, EC 1.5.5.2). Catalysed by RHH-type transcriptional regulator, proline utilization regulon repressor / proline dehydrogenase / delta 1-pyrroline-5-carboxylate dehydrogenase: putA (ACS5HD_02895).
(2) (S)-1-Pyrroline-5-carboxylate <=> L-Glutamate 5-semialdehyde. L-Glutamate 5-semialdehyde <=> (S)-1-Pyrroline-5-carboxylate + H2O (R03314). Non-enzymatic.
(3) L-Glutamate 5-semialdehyde <=> L-Glutamate. L-Glutamate 5-semialdehyde + NADP+ + H2O <=> L-Glutamate + NADPH + H+ (R13148, EC 1.2.1.88). Catalysed by RHH-type transcriptional regulator, proline utilization regulon repressor / proline dehydrogenase / delta 1-pyrroline-5-carboxylate dehydrogenase: putA.

## Glycine cleavage system (module M00621, partly present)
(1) Glycine + Lipoylprotein <=> [Protein]-S8-aminomethyldihydrolipoyllysine + CO2. Reaction R03425.
(2) [Protein]-S8-aminomethyldihydrolipoyllysine + Tetrahydrofolate <=> Dihydrolipoylprotein + 5,10-Methylenetetrahydrofolate + Ammonia (R04125, EC 2.1.2.10). Catalysed by glycine cleavage system T protein (aminomethyltransferase): gcvT (ACS5HD_11660).
(3) Dihydrolipoylprotein <=> Lipoylprotein. Dihydrolipoylprotein + NAD+ <=> Lipoylprotein + NADH + H+ (R03815, EC 1.8.1.4). Catalysed by dihydrolipoyl dehydrogenase: lpdA (ACS5HD_06865), lpdA (ACS5HD_14860).
(4) From the substrate of step 2: Glycine + Tetrahydrofolate <=> Ammonia + 5,10-Methylenetetrahydrofolate. Glycine + Tetrahydrofolate + NAD+ <=> 5,10-Methylenetetrahydrofolate + Ammonia + CO2 + NADH + H+ (R01221, EC 1.4.1.27). Catalysed by dihydrolipoyl dehydrogenase: lpdA; glycine cleavage system T protein (aminomethyltransferase): gcvT.

## Pentose phosphate pathway, oxidative phase, glucose-6P => ribulose-5P (module M00006, partly present)
(1) beta-D-Glucose 6-phosphate <=> D-Glucono-1,5-lactone 6-phosphate. Reaction R02736 or R10907.
(2) D-Glucono-1,5-lactone 6-phosphate <=> 6-Phospho-D-gluconate. Reaction R02035.
(3) 6-Phospho-D-gluconate <=> D-Ribulose 5-phosphate. 6-Phospho-D-gluconate + NADP+ <=> D-Ribulose 5-phosphate + CO2 + NADPH + H+ (R01528, EC 1.1.1.44). Catalysed by 6-phosphogluconate dehydrogenase: gnd (ACS5HD_19490). Alternatively: 6-Phospho-D-gluconate + NAD+ <=> D-Ribulose 5-phosphate + CO2 + NADH + H+ (R10221, EC 1.1.1.343). Catalysed by 6-phosphogluconate dehydrogenase: gnd.

## Further reactions
Acetyl-[acyl-carrier protein] + Malonyl-[acyl-carrier protein] <=> Acetoacetyl-[acp]. Acetyl-[acyl-carrier protein] + Malonyl-[acyl-carrier protein] <=> Acetoacetyl-[acp] + CO2 + Acyl-carrier protein (R04355, EC 2.3.1.41). Catalysed by 3-oxoacyl-[acyl-carrier-protein] synthase I: fabB (ACS5HD_04630).
Butyryl-[acp] + Malonyl-[acyl-carrier protein] <=> 3-Oxohexanoyl-[acp]. Butyryl-[acp] + Malonyl-[acyl-carrier protein] <=> 3-Oxohexanoyl-[acp] + CO2 + Acyl-carrier protein (R04952, EC 2.3.1.41). Catalysed by 3-oxoacyl-[acyl-carrier-protein] synthase I: fabB.
Hexanoyl-[acp] + Malonyl-[acyl-carrier protein] <=> 3-Oxooctanoyl-[acp]. Hexanoyl-[acp] + Malonyl-[acyl-carrier protein] <=> 3-Oxooctanoyl-[acp] + CO2 + Acyl-carrier protein (R04957, EC 2.3.1.41). Catalysed by 3-oxoacyl-[acyl-carrier-protein] synthase I: fabB.
Octanoyl-[acp] + Malonyl-[acyl-carrier protein] <=> 3-Oxodecanoyl-[acp]. Octanoyl-[acp] + Malonyl-[acyl-carrier protein] <=> 3-Oxodecanoyl-[acp] + CO2 + Acyl-carrier protein (R04960, EC 2.3.1.41). Catalysed by 3-oxoacyl-[acyl-carrier-protein] synthase I: fabB.
Decanoyl-[acp] + Malonyl-[acyl-carrier protein] <=> 3-Oxododecanoyl-[acp]. Decanoyl-[acp] + Malonyl-[acyl-carrier protein] <=> 3-Oxododecanoyl-[acp] + CO2 + Acyl-carrier protein (R04963, EC 2.3.1.41). Catalysed by 3-oxoacyl-[acyl-carrier-protein] synthase I: fabB.
Dodecanoyl-[acyl-carrier protein] + Malonyl-[acyl-carrier protein] <=> 3-Oxotetradecanoyl-[acp]. Dodecanoyl-[acyl-carrier protein] + Malonyl-[acyl-carrier protein] <=> 3-Oxotetradecanoyl-[acp] + CO2 + Acyl-carrier protein (R04726, EC 2.3.1.41). Catalysed by 3-oxoacyl-[acyl-carrier-protein] synthase I: fabB.
Tetradecanoyl-[acp] + Malonyl-[acyl-carrier protein] <=> 3-Oxohexadecanoyl-[acp]. Tetradecanoyl-[acp] + Malonyl-[acyl-carrier protein] <=> 3-Oxohexadecanoyl-[acp] + CO2 + Acyl-carrier protein (R04968, EC 2.3.1.41). Catalysed by 3-oxoacyl-[acyl-carrier-protein] synthase I: fabB.
Acetyl-CoA <=> Malonyl-CoA. ATP + Acetyl-CoA + HCO3- <=> ADP + Orthophosphate + Malonyl-CoA (R00742, EC 6.4.1.2). Catalysed by acetyl-CoA carboxylase, biotin carboxylase subunit: accC (ACS5HD_14395); acetyl-CoA carboxylase carboxyl transferase subunit beta: accD (ACS5HD_04520).
(R)-Methylmalonyl-CoA <=> Succinyl-CoA (R00833, EC 5.4.99.2). Catalysed by methylmalonyl-CoA mutase: scpA (ACS5HD_16805).
Pyruvate <=> Phosphoenolpyruvate. ATP + Pyruvate + Orthophosphate <=> AMP + Phosphoenolpyruvate + Diphosphate (R00206, EC 2.7.9.1). Catalysed by pyruvate, orthophosphate dikinase: ppdK (ACS5HD_19830).
Succinate <=> Succinyl-CoA. ATP + Succinate + CoA <=> ADP + Orthophosphate + Succinyl-CoA (R00405, EC 6.2.1.5). Catalysed by succinyl-CoA synthetase alpha subunit: sucD (ACS5HD_06885); succinyl-CoA synthetase beta subunit: sucC (ACS5HD_06890).
2-Oxoglutarate <=> L-Glutamate. L-Glutamate + NADP+ + H2O <=> 2-Oxoglutarate + Ammonia + NADPH + H+ (R00248, EC 1.4.1.13). Catalysed by glutamate synthase (NADPH) large chain: gltB (ACS5HD_02535).
3-Phospho-D-glyceroyl phosphate <=> D-Glyceraldehyde 3-phosphate. D-Glyceraldehyde 3-phosphate + Orthophosphate + NAD+ <=> 3-Phospho-D-glyceroyl phosphate + NADH + H+ (R01061, EC 1.2.1.12). Catalysed by glyceraldehyde 3-phosphate dehydrogenase (phosphorylating): gap (ACS5HD_20005).
6-(Hydroxymethyl)-7,8-dihydropterin <=> 6-Hydroxymethyl-7,8-dihydropterin diphosphate. ATP + 6-(Hydroxymethyl)-7,8-dihydropterin <=> AMP + 6-Hydroxymethyl-7,8-dihydropterin diphosphate (R03503, EC 2.7.6.3). Catalysed by 2-amino-4-hydroxy-6-hydroxymethyldihydropteridine diphosphokinase: folK (ACS5HD_16790).
L-Methionine <=> S-Adenosyl-L-methionine. Orthophosphate + Diphosphate + S-Adenosyl-L-methionine <=> ATP + L-Methionine + H2O (R00177, EC 2.5.1.6). Catalysed by S-adenosylmethionine synthetase: metK (ACS5HD_18180).
5-Phospho-alpha-D-ribose 1-diphosphate + L-Glutamine <=> 5-Phosphoribosylamine. 5-Phosphoribosylamine + Diphosphate + L-Glutamate <=> L-Glutamine + 5-Phospho-alpha-D-ribose 1-diphosphate + H2O (R01072, EC 2.4.2.14). Catalysed by amidophosphoribosyltransferase: purF (ACS5HD_15855).
5'-Phosphoribosyl-N-formylglycinamide <=> 2-(Formamido)-N1-(5'-phosphoribosyl)acetamidine. ATP + 5'-Phosphoribosyl-N-formylglycinamide + L-Glutamine + H2O <=> ADP + Orthophosphate + 2-(Formamido)-N1-(5'-phosphoribosyl)acetamidine + L-Glutamate (R04463, EC 6.3.5.3). Catalysed by phosphoribosylformylglycinamidine synthase subunit PurL: purL (ACS5HD_11725).
2-(Formamido)-N1-(5'-phosphoribosyl)acetamidine <=> Aminoimidazole ribotide. ATP + 2-(Formamido)-N1-(5'-phosphoribosyl)acetamidine <=> ADP + Orthophosphate + Aminoimidazole ribotide (R04208, EC 6.3.3.1). Catalysed by phosphoribosylformylglycinamidine cyclo-ligase: purM (ACS5HD_13355).
1-(5'-Phosphoribosyl)-5-amino-4-imidazolecarboxamide <=> 1-(5'-Phosphoribosyl)-5-formamido-4-imidazolecarboxamide. 10-Formyltetrahydrofolate + 1-(5'-Phosphoribosyl)-5-amino-4-imidazolecarboxamide <=> Tetrahydrofolate + 1-(5'-Phosphoribosyl)-5-formamido-4-imidazolecarboxamide (R04560, EC 2.1.2.3). Catalysed by phosphoribosylaminoimidazolecarboxamide formyltransferase / IMP cyclohydrolase: purH (ACS5HD_03700).
1-(5'-Phosphoribosyl)-5-formamido-4-imidazolecarboxamide <=> IMP. IMP + H2O <=> 1-(5'-Phosphoribosyl)-5-formamido-4-imidazolecarboxamide (R01127, EC 3.5.4.10). Catalysed by phosphoribosylaminoimidazolecarboxamide formyltransferase / IMP cyclohydrolase: purH.
Pyruvate <=> (S)-2-Acetolactate. (S)-2-Acetolactate + CO2 <=> 2 Pyruvate (R00226, EC 2.2.1.6). Catalysed by acetolactate synthase I/III small subunit: ilvN (ACS5HD_18020).
2-Oxobutanoate <=> (S)-2-Aceto-2-hydroxybutanoate. Pyruvate + 2-Oxobutanoate <=> (S)-2-Aceto-2-hydroxybutanoate + CO2 (R08648, EC 2.2.1.6). Catalysed by acetolactate synthase I/III small subunit: ilvN.
D-Fructose 6-phosphate <=> D-Fructose 1,6-bisphosphate. ATP + D-Fructose 6-phosphate <=> ADP + D-Fructose 1,6-bisphosphate (R00756, EC 2.7.1.11). Catalysed by ATP-dependent phosphofructokinase / diphosphate-dependent phosphofructokinase: ACS5HD_18340.
Phosphoenolpyruvate <=> Pyruvate. ATP + Pyruvate <=> ADP + Phosphoenolpyruvate (R00200, EC 2.7.1.40). Catalysed by pyruvate kinase: pyk (ACS5HD_10190).
Hydrogenobyrinate a,c diamide <=> Cob(II)yrinate a,c diamide. Hydrogenobyrinate a,c diamide + Cobalt ion + ATP + H2O <=> Cob(II)yrinate a,c diamide + Orthophosphate + ADP + H+ (R05227, EC 6.6.1.2). Catalysed by cobaltochelatase CobT: cobT (ACS5HD_05945).
L-Glutamate <=> L-Glutamyl-tRNA(Glu). tRNA(Glu) + L-Glutamate + ATP <=> L-Glutamyl-tRNA(Glu) + Diphosphate + AMP (R05578, EC 6.1.1.17). Catalysed by glutamyl-tRNA synthetase: gltX (ACS5HD_15170).
Coproporphyrinogen III <=> Protoporphyrinogen IX. Coproporphyrinogen III + Oxygen <=> Protoporphyrinogen IX + 2 CO2 + 2 H2O (R03220, EC 1.3.3.3). Catalysed by coproporphyrinogen III oxidase: hemF (ACS5HD_19395).
Malonyl-[acp] methyl ester <=> 3-Ketoglutaryl-[acp] methyl ester. Malonyl-[acp] methyl ester + Malonyl-[acyl-carrier protein] <=> 3-Ketoglutaryl-[acp] methyl ester + CO2 + Acyl-carrier protein (R10115, EC 2.3.1.41). Catalysed by 3-oxoacyl-[acyl-carrier-protein] synthase I: fabB.
Glutaryl-[acp] methyl ester <=> 3-Ketopimeloyl-[acp] methyl ester. Glutaryl-[acp] methyl ester + Malonyl-[acyl-carrier protein] <=> 3-Ketopimeloyl-[acp] methyl ester + CO2 + Acyl-carrier protein (R10119, EC 2.3.1.41). Catalysed by 3-oxoacyl-[acyl-carrier-protein] synthase I: fabB.
GTP <=> 2,5-Diamino-6-(5-phospho-D-ribosylamino)pyrimidin-4(3H)-one. GTP + 4 H2O <=> Formate + 2,5-Diamino-6-(5-phospho-D-ribosylamino)pyrimidin-4(3H)-one + 2 Orthophosphate (R00425, EC 3.5.4.25). Catalysed by 3,4-dihydroxy 2-butanone 4-phosphate synthase / GTP cyclohydrolase II: ribB (ACS5HD_07850).
D-Ribulose 5-phosphate <=> L-3,4-Dihydroxybutan-2-one 4-phosphate. D-Ribulose 5-phosphate <=> L-3,4-Dihydroxybutan-2-one 4-phosphate + Formate (R07281, EC 4.1.99.12). Catalysed by 3,4-dihydroxy 2-butanone 4-phosphate synthase / GTP cyclohydrolase II: ribB.
(2S,4S)-4-Hydroxy-2,3,4,5-tetrahydrodipicolinate <=> 2,3,4,5-Tetrahydrodipicolinate. 2,3,4,5-Tetrahydrodipicolinate + NAD+ + H2O <=> (2S,4S)-4-Hydroxy-2,3,4,5-tetrahydrodipicolinate + NADH + H+ (R04198, EC 1.17.1.8). Catalysed by 4-hydroxy-tetrahydrodipicolinate reductase: dapB (ACS5HD_03915).
(2S,4S)-4-Hydroxy-2,3,4,5-tetrahydrodipicolinate <=> 2,3,4,5-Tetrahydrodipicolinate. 2,3,4,5-Tetrahydrodipicolinate + NADP+ + H2O <=> (2S,4S)-4-Hydroxy-2,3,4,5-tetrahydrodipicolinate + NADPH + H+ (R04199, EC 1.17.1.8). Catalysed by 4-hydroxy-tetrahydrodipicolinate reductase: dapB.
LL-2,6-Diaminoheptanedioate <=> meso-2,6-Diaminoheptanedioate (R02735, EC 5.1.1.7). Catalysed by diaminopimelate epimerase: dapF (ACS5HD_20200).
2,3,4,5-Tetrahydrodipicolinate <=> N-Succinyl-2-L-amino-6-oxoheptanedioate. Succinyl-CoA + 2,3,4,5-Tetrahydrodipicolinate + H2O <=> CoA + N-Succinyl-2-L-amino-6-oxoheptanedioate (R04365, EC 2.3.1.117). Catalysed by 2,3,4,5-tetrahydropyridine-2,6-dicarboxylate N-succinyltransferase: dapD (ACS5HD_02980).
L-Cystathionine <=> L-Homocysteine. L-Cystathionine + H2O <=> L-Homocysteine + Ammonia + Pyruvate (R01286, EC 4.4.1.13). Catalysed by cysteine-S-conjugate beta-lyase: metC (ACS5HD_13170).
2-(1,2-Epoxy-1,2-dihydrophenyl)acetyl-CoA <=> 2-Oxepin-2(3H)-ylideneacetyl-CoA (R09837, EC 5.3.3.18). Catalysed by 2-(1,2-epoxy-1,2-dihydrophenyl)acetyl-CoA isomerase: paaG (ACS5HD_03195).
3-Oxo-5,6-dehydrosuberyl-CoA <=> 5-Carboxy-2-pentenoyl-CoA. 3-Oxo-5,6-dehydrosuberyl-CoA + CoA <=> 5-Carboxy-2-pentenoyl-CoA + Acetyl-CoA (R09839, EC 2.3.1.223). Catalysed by 2-(1,2-epoxy-1,2-dihydrophenyl)acetyl-CoA isomerase: paaG.
Enzyme N6-(dihydrolipoyl)lysine <=> Enzyme N6-(lipoyl)lysine. Enzyme N6-(dihydrolipoyl)lysine + NAD+ <=> Enzyme N6-(lipoyl)lysine + NADH + H+ (R07618, EC 1.8.1.4). Catalysed by dihydrolipoyl dehydrogenase: lpdA.
1-Deoxy-D-xylulose 5-phosphate <=> 2-C-Methyl-D-erythritol 4-phosphate. 2-C-Methyl-D-erythritol 4-phosphate + NADP+ <=> 1-Deoxy-D-xylulose 5-phosphate + NADPH + H+ (R05688, EC 1.1.1.267). Catalysed by 1-deoxy-D-xylulose-5-phosphate reductoisomerase: dxr (ACS5HD_15215).
2-C-Methyl-D-erythritol 2,4-cyclodiphosphate <=> 1-Hydroxy-2-methyl-2-butenyl 4-diphosphate. 2-C-Methyl-D-erythritol 2,4-cyclodiphosphate + 2 Reduced ferredoxin <=> 1-Hydroxy-2-methyl-2-butenyl 4-diphosphate + H2O + 2 Oxidized ferredoxin (R08689, EC 1.17.7.1). Catalysed by (E)-4-hydroxy-3-methylbut-2-enyl-diphosphate synthase: ispG (ACS5HD_07225).
2-C-Methyl-D-erythritol 2,4-cyclodiphosphate <=> 1-Hydroxy-2-methyl-2-butenyl 4-diphosphate. 1-Hydroxy-2-methyl-2-butenyl 4-diphosphate + H2O + Oxidized flavodoxin <=> 2-C-Methyl-D-erythritol 2,4-cyclodiphosphate + Reduced flavodoxin (R10859, EC 1.17.7.3). Catalysed by (E)-4-hydroxy-3-methylbut-2-enyl-diphosphate synthase: ispG.
N-Acetyl-L-glutamate <=> N-Acetyl-L-glutamate 5-phosphate. ATP + N-Acetyl-L-glutamate <=> ADP + N-Acetyl-L-glutamate 5-phosphate (R02649, EC 2.7.2.8). Catalysed by acetylglutamate kinase: argB (ACS5HD_02990).
N-Acetyl-L-glutamate 5-phosphate <=> N-Acetyl-L-glutamate 5-semialdehyde. N-Acetyl-L-glutamate 5-semialdehyde + Orthophosphate + NADP+ <=> N-Acetyl-L-glutamate 5-phosphate + NADPH + H+ (R03443, EC 1.2.1.38). Catalysed by N-acetyl-gamma-glutamyl-phosphate reductase: argC (ACS5HD_13675).
7-Carboxy-7-carbaguanine <=> 7-Cyano-7-carbaguanine. 2 ATP + Ammonia + 7-Carboxy-7-carbaguanine <=> 2 AMP + 2 Diphosphate + 7-Cyano-7-carbaguanine (R09978, EC 6.3.4.20). Catalysed by 7-cyano-7-deazaguanine synthase: queC (ACS5HD_12500).
2-Dehydro-3-deoxy-D-arabino-heptonate 7-phosphate <=> 3-Dehydroquinate. 2-Dehydro-3-deoxy-D-arabino-heptonate 7-phosphate <=> 3-Dehydroquinate + Orthophosphate (R03083, EC 4.2.3.4). Catalysed by 3-dehydroquinate synthase: aroB (ACS5HD_05900).
Acetate <=> Acetyl-CoA. ATP + Acetate + CoA <=> AMP + Diphosphate + Acetyl-CoA (R00235, EC 6.2.1.1). Catalysed by acetyl-CoA synthetase: acs (ACS5HD_06960).
D-Glucose 1-phosphate <=> UDP-glucose. UTP + D-Glucose 1-phosphate <=> Diphosphate + UDP-glucose (R00289, EC 2.7.7.9). Catalysed by UTP--glucose-1-phosphate uridylyltransferase: ACS5HD_02560.
O-Phospho-4-hydroxy-L-threonine <=> 2-Amino-3-oxo-4-phosphonooxybutyrate. O-Phospho-4-hydroxy-L-threonine + NAD+ <=> 2-Amino-3-oxo-4-phosphonooxybutyrate + NADH + H+ (R05681, EC 1.1.1.262). Catalysed by 4-hydroxythreonine-4-phosphate dehydrogenase: pdxA (ACS5HD_13820).
2-Amino-3-oxo-4-phosphonooxybutyrate <=> 3-Amino-2-oxopropyl phosphate. 2-Amino-3-oxo-4-phosphonooxybutyrate <=> 3-Amino-2-oxopropyl phosphate + CO2 (R07406, EC 1.1.1.262). Catalysed by 4-hydroxythreonine-4-phosphate dehydrogenase: pdxA.
L-Glutamine <=> Carbamoyl phosphate. 2 ATP + L-Glutamine + HCO3- + H2O <=> 2 ADP + Orthophosphate + L-Glutamate + Carbamoyl phosphate (R00575, EC 6.3.5.5). Catalysed by carbamoyl-phosphate synthase small subunit: carA (ACS5HD_18500).
L-Serine <=> O-Acetyl-L-serine. L-Serine + Acetyl-CoA <=> O-Acetyl-L-serine + CoA (R00586, EC 2.3.1.30). Catalysed by serine O-acetyltransferase: cysE (ACS5HD_16450).
dTMP <=> dTDP. ATP + dTMP <=> ADP + dTDP (R02094, EC 2.7.4.9). Catalysed by dTMP kinase: tmk (ACS5HD_12555).
alpha-D-Glucosamine 1-phosphate <=> N-Acetyl-alpha-D-glucosamine 1-phosphate. Acetyl-CoA + alpha-D-Glucosamine 1-phosphate <=> CoA + N-Acetyl-alpha-D-glucosamine 1-phosphate (R05332, EC 2.3.1.157). Catalysed by bifunctional UDP-N-acetylglucosamine pyrophosphorylase / glucosamine-1-phosphate N-acetyltransferase: glmU (ACS5HD_14605).
N-Acetyl-alpha-D-glucosamine 1-phosphate <=> UDP-N-acetyl-alpha-D-glucosamine. UTP + N-Acetyl-alpha-D-glucosamine 1-phosphate <=> Diphosphate + UDP-N-acetyl-alpha-D-glucosamine (R00416, EC 2.7.7.23). Catalysed by bifunctional UDP-N-acetylglucosamine pyrophosphorylase / glucosamine-1-phosphate N-acetyltransferase: glmU.
4-Maleylacetoacetate <=> 4-Fumarylacetoacetate (R03181, EC 5.2.1.2). Catalysed by maleylacetoacetate isomerase: maiA (ACS5HD_08685).
Pantothenate <=> D-4'-Phosphopantothenate. ATP + Pantothenate <=> ADP + D-4'-Phosphopantothenate (R03018, EC 2.7.1.33). Catalysed by type I pantothenate kinase: coaA (ACS5HD_04165).
GTP <=> (8S)-3',8-Cyclo-7,8-dihydroguanosine 5'-triphosphate. GTP + S-Adenosyl-L-methionine + Reduced acceptor <=> (8S)-3',8-Cyclo-7,8-dihydroguanosine 5'-triphosphate + 5'-Deoxyadenosine + L-Methionine + Acceptor (R09394, EC 4.1.99.22). Catalysed by GTP 3',8-cyclase: moaA (ACS5HD_11410).
Molybdopterin <=> Adenylated molybdopterin. ATP + Molybdopterin <=> Diphosphate + Adenylated molybdopterin (R09726, EC 2.7.7.75). Catalysed by molybdopterin adenylyltransferase: moaB (ACS5HD_19285).
Xanthosine 5'-phosphate <=> GMP. ATP + Xanthosine 5'-phosphate + Ammonia <=> AMP + Diphosphate + GMP (R01230, EC 6.3.5.2). Catalysed by GMP synthase (glutamine-hydrolysing): guaA (ACS5HD_16215).
Xanthosine 5'-phosphate <=> GMP. ATP + Xanthosine 5'-phosphate + L-Glutamine + H2O <=> AMP + Diphosphate + GMP + L-Glutamate (R01231, EC 6.3.5.2). Catalysed by GMP synthase (glutamine-hydrolysing): guaA.
Sulfate <=> Adenylyl sulfate. ATP + Sulfate <=> Diphosphate + Adenylyl sulfate (R00529, EC 2.7.7.4). Catalysed by bifunctional enzyme CysN/CysC: cysC (ACS5HD_20150); sulfate adenylyltransferase subunit 2: cysD (ACS5HD_20145).
Adenylyl sulfate <=> 3'-Phosphoadenylyl sulfate. ATP + Adenylyl sulfate <=> ADP + 3'-Phosphoadenylyl sulfate (R00509, EC 2.7.1.25). Catalysed by bifunctional enzyme CysN/CysC: cysC.
UDP-alpha-D-galactose <=> UDP-glucose. UDP-glucose <=> UDP-alpha-D-galactose (R00291, EC 5.1.3.2). Catalysed by UDP-glucose 4-epimerase: galE (ACS5HD_10660).
2-Oxo-2,3-dihydrofuran-5-acetate <=> 3-Oxoadipate. 2-Oxo-2,3-dihydrofuran-5-acetate + H2O <=> 3-Oxoadipate (R02991, EC 3.1.1.24). Catalysed by 3-oxoadipate enol-lactonase: pcaD (ACS5HD_16640).
O-Phospho-L-serine <=> L-Serine. O-Phospho-L-serine + H2O <=> L-Serine + Orthophosphate (R00582, EC 3.1.3.3). Catalysed by phosphoserine phosphatase: serB (ACS5HD_18035).
L-Ornithine <=> Putrescine. L-Ornithine <=> Putrescine + CO2 (R00670, EC 4.1.1.17). Catalysed by ornithine decarboxylase: ACS5HD_09550.
Ubiquinone + NADH + H+ => Ubiquinol + NAD+. Ubiquinone + NADH + H+ + 4 H+ <=> Ubiquinol + NAD+ + 4 H+ (R11945, EC 7.1.1.2). Catalysed by NADH-quinone oxidoreductase subunit F: nuoF (ACS5HD_15370); NADH-quinone oxidoreductase subunit H: nuoH (ACS5HD_15360); NADH-quinone oxidoreductase subunit I: nuoI (ACS5HD_15355); NADH-quinone oxidoreductase subunit L: nuoL (ACS5HD_15340).
2-Oxoadipate <=> Glutaryl-CoA. 2-Oxoadipate + CoA + NAD+ <=> Glutaryl-CoA + CO2 + NADH + H+ (R01933, EC 1.2.1.-). Catalysed by dihydrolipoyl dehydrogenase: lpdA; 2-oxoglutarate dehydrogenase E2 component (dihydrolipoamide succinyltransferase): odhB (ACS5HD_06875).
Malonyl-[acyl-carrier protein] + Hexadecanoyl-[acp] <=> 3-Oxostearoyl-[acp]. Hexadecanoyl-[acp] + Malonyl-[acyl-carrier protein] <=> 3-Oxostearoyl-[acp] + Acyl-carrier protein + CO2 (R07762, EC 2.3.1.41). Catalysed by 3-oxoacyl-[acyl-carrier-protein] synthase I: fabB.
Pantetheine 4'-phosphate <=> Dephospho-CoA. Dephospho-CoA + H2O <=> Pantetheine 4'-phosphate + AMP (R03036, EC 3.6.1.9). Catalysed by nucleoside triphosphate diphosphatase: mazG (ACS5HD_12495).
L-Glutamate <=> L-Glutamine. L-Glutamine + H2O <=> L-Glutamate + Ammonia (R00256, EC 6.3.5.5). Catalysed by carbamoyl-phosphate synthase small subunit: carA.
2-Oxoglutarate <=> L-Glutamate. 2 L-Glutamate + NADP+ <=> L-Glutamine + 2-Oxoglutarate + NADPH + H+ (R00114, EC 1.4.1.13). Catalysed by glutamate synthase (NADPH) large chain: gltB.
L-Glutamate <=> (S)-1-Pyrroline-5-carboxylate. (S)-1-Pyrroline-5-carboxylate + NAD+ + 2 H2O <=> L-Glutamate + NADH + H+ (R00707, EC 1.2.1.88). Catalysed by RHH-type transcriptional regulator, proline utilization regulon repressor / proline dehydrogenase / delta 1-pyrroline-5-carboxylate dehydrogenase: putA.
L-erythro-4-Hydroxyglutamate <=> L-1-Pyrroline-3-hydroxy-5-carboxylate. L-1-Pyrroline-3-hydroxy-5-carboxylate + NAD+ + 2 H2O <=> L-erythro-4-Hydroxyglutamate + NADH + H+ (R04444, EC 1.2.1.88). Catalysed by RHH-type transcriptional regulator, proline utilization regulon repressor / proline dehydrogenase / delta 1-pyrroline-5-carboxylate dehydrogenase: putA.
L-erythro-4-Hydroxyglutamate <=> L-1-Pyrroline-3-hydroxy-5-carboxylate. L-1-Pyrroline-3-hydroxy-5-carboxylate + NADP+ + 2 H2O <=> L-erythro-4-Hydroxyglutamate + NADPH + H+ (R04445, EC 1.2.1.88). Catalysed by RHH-type transcriptional regulator, proline utilization regulon repressor / proline dehydrogenase / delta 1-pyrroline-5-carboxylate dehydrogenase: putA.
L-erythro-4-Hydroxyglutamate <=> L-4-Hydroxyglutamate semialdehyde. L-erythro-4-Hydroxyglutamate + NADH + H+ <=> L-4-Hydroxyglutamate semialdehyde + NAD+ + H2O (R05051, EC 1.2.1.88). Catalysed by RHH-type transcriptional regulator, proline utilization regulon repressor / proline dehydrogenase / delta 1-pyrroline-5-carboxylate dehydrogenase: putA.
Acetate <=> Acetyl adenylate. ATP + Acetate <=> Diphosphate + Acetyl adenylate (R00316, EC 6.2.1.1). Catalysed by acetyl-CoA synthetase: acs.
Acetyl adenylate <=> Acetyl-CoA. Acetyl adenylate + CoA <=> AMP + Acetyl-CoA (R00236, EC 6.2.1.1). Catalysed by acetyl-CoA synthetase: acs.
Pyruvate <=> Acetyl-CoA. Pyruvate + CoA + NAD+ <=> Acetyl-CoA + CO2 + NADH + H+ (R00209, EC 1.2.1.104). Catalysed by dihydrolipoyl dehydrogenase: lpdA.
Pyruvate <=> L-Cysteine. L-Cysteine + H2O <=> Hydrogen sulfide + Pyruvate + Ammonia (R00782, EC 4.4.1.13). Catalysed by cysteine-S-conjugate beta-lyase: metC.
L-Cystine <=> Thiocysteine. L-Cystine + H2O <=> Pyruvate + Ammonia + Thiocysteine (R02408, EC 4.4.1.13). Catalysed by cysteine-S-conjugate beta-lyase: metC.
Phosphoenolpyruvate <=> Pyruvate. Nucleoside triphosphate + Pyruvate <=> NDP + Phosphoenolpyruvate (R02320, EC 2.7.1.40). Catalysed by pyruvate kinase: pyk.
2-Oxoglutarate <=> Succinyl-CoA. 2-Oxoglutarate + CoA + NAD+ <=> Succinyl-CoA + CO2 + NADH + H+ (R08549, EC 1.2.1.105). Catalysed by dihydrolipoyl dehydrogenase: lpdA; 2-oxoglutarate dehydrogenase E2 component (dihydrolipoamide succinyltransferase): odhB.
(S)-3-Hydroxyisobutyrate <=> (S)-Methylmalonate semialdehyde. (S)-3-Hydroxyisobutyrate + NAD+ <=> (S)-Methylmalonate semialdehyde + NADH + H+ (R05066, EC 1.1.1.31). Catalysed by 3-hydroxyisobutyrate dehydrogenase: mmsB (ACS5HD_16350).
Itaconate <=> Itaconyl-CoA. ATP + Itaconate + CoA <=> ADP + Orthophosphate + Itaconyl-CoA (R02404, EC 6.2.1.5). Catalysed by succinyl-CoA synthetase alpha subunit: sucD; succinyl-CoA synthetase beta subunit: sucC.
D-Fructose 6-phosphate <=> D-Fructose 1,6-bisphosphate. Diphosphate + D-Fructose 6-phosphate <=> Orthophosphate + D-Fructose 1,6-bisphosphate (R00764, EC 2.7.1.90). Catalysed by ATP-dependent phosphofructokinase / diphosphate-dependent phosphofructokinase: ACS5HD_18340.
GTP <=> GMP. GTP + H2O <=> GMP + Diphosphate (R00426, EC 3.6.1.9). Catalysed by nucleoside triphosphate diphosphatase: mazG.
GDP <=> GTP. GTP + Pyruvate <=> GDP + Phosphoenolpyruvate (R00430, EC 2.7.1.40). Catalysed by pyruvate kinase: pyk.
Tetrahydrofolate <=> 10-Formyltetrahydrofolate. 10-Formyltetrahydrofolate + H2O <=> Formate + Tetrahydrofolate (R00944, EC 3.5.1.10). Catalysed by formyltetrahydrofolate deformylase: purU (ACS5HD_18200).
Sulfite <=> Sulfate. Sulfite + H2O + 2 Ferricytochrome c <=> Sulfate + 2 Ferrocytochrome c + 2 H+ (R00528, EC 1.8.2.1). Catalysed by sulfite dehydrogenase (cytochrome) subunit A: sorA (ACS5HD_02875).
AMP <=> Adenine. AMP + Diphosphate <=> Adenine + 5-Phospho-alpha-D-ribose 1-diphosphate (R00190, EC 2.4.2.7). Catalysed by adenine phosphoribosyltransferase: ACS5HD_19355.
ATP <=> AMP. ATP + H2O <=> AMP + Diphosphate (R00087, EC 3.6.1.9). Catalysed by nucleoside triphosphate diphosphatase: mazG.
dATP <=> dADP. dATP + Pyruvate <=> dADP + Phosphoenolpyruvate (R01138, EC 2.7.1.40). Catalysed by pyruvate kinase: pyk.
1-(5'-Phosphoribosyl)-5-amino-4-imidazolecarboxamide <=> 5-Amino-4-imidazolecarboxyamide. 1-(5'-Phosphoribosyl)-5-amino-4-imidazolecarboxamide + Diphosphate <=> 5-Amino-4-imidazolecarboxyamide + 5-Phospho-alpha-D-ribose 1-diphosphate (R04378, EC 2.4.2.7). Catalysed by adenine phosphoribosyltransferase: ACS5HD_19355.
CTP <=> CMP. CTP + H2O <=> CMP + Diphosphate (R00515, EC 3.6.1.9). Catalysed by nucleoside triphosphate diphosphatase: mazG.
dUDP <=> dUMP. ATP + dUMP <=> ADP + dUDP (R02098, EC 2.7.4.9). Catalysed by dTMP kinase: tmk.
UMP <=> UTP. UTP + H2O <=> UMP + Diphosphate (R00662, EC 3.6.1.9). Catalysed by nucleoside triphosphate diphosphatase: mazG.
UDP-glucose <=> D-Glucose 1-phosphate. UDP-glucose + H2O <=> UMP + D-Glucose 1-phosphate (R00287, EC 3.6.1.9). Catalysed by nucleoside triphosphate diphosphatase: mazG.
Nicotinate D-ribonucleotide <=> Deamino-NAD+. Deamino-NAD+ + H2O <=> AMP + Nicotinate D-ribonucleotide (R03004, EC 3.6.1.9). Catalysed by nucleoside triphosphate diphosphatase: mazG.
dGDP <=> dGTP. dGTP + Pyruvate <=> dGDP + Phosphoenolpyruvate (R01858, EC 2.7.1.40). Catalysed by pyruvate kinase: pyk.
dTTP <=> dTMP. dTTP + H2O <=> dTMP + Diphosphate (R11323, EC 3.6.1.9). Catalysed by nucleoside triphosphate diphosphatase: mazG.
Propanoate <=> Propanoyl-CoA. ATP + Propanoate + CoA <=> AMP + Diphosphate + Propanoyl-CoA (R00925, EC 6.2.1.1). Catalysed by acetyl-CoA synthetase: acs.
D-Tagatose 6-phosphate <=> D-Tagatose 1,6-bisphosphate. D-Tagatose 6-phosphate + ATP <=> D-Tagatose 1,6-bisphosphate + ADP (R03236, EC 2.7.1.11). Catalysed by ATP-dependent phosphofructokinase / diphosphate-dependent phosphofructokinase: ACS5HD_18340.
L-Glutamate 5-semialdehyde <=> L-Glutamate. L-Glutamate 5-semialdehyde + NAD+ + H2O <=> L-Glutamate + NADH + H+ (R00245, EC 1.2.1.88). Catalysed by RHH-type transcriptional regulator, proline utilization regulon repressor / proline dehydrogenase / delta 1-pyrroline-5-carboxylate dehydrogenase: putA.
Glutathione disulfide <=> Glutathione. 2 Glutathione + NADP+ <=> Glutathione disulfide + NADPH + H+ (R00115, EC 1.8.1.7). Catalysed by glutathione reductase (NADPH): gor (ACS5HD_11430).
ITP <=> IMP. ITP + H2O <=> IMP + Diphosphate (R00720, EC 3.6.1.66, 3.6.1.8). Catalysed by nucleoside triphosphate diphosphatase: mazG.
Nicotinamide D-ribonucleotide <=> NAD+. NAD+ + H2O <=> AMP + Nicotinamide D-ribonucleotide (R00103, EC 3.6.1.9). Catalysed by nucleoside triphosphate diphosphatase: mazG.
Pantetheine <=> Pantetheine 4'-phosphate. ATP + Pantetheine <=> ADP + Pantetheine 4'-phosphate (R02971, EC 2.7.1.33). Catalysed by type I pantothenate kinase: coaA.
Carbamate <=> Carbamoyl phosphate. ATP + Carbamate <=> ADP + Carbamoyl phosphate (R01395, EC 6.3.5.5). Catalysed by carbamoyl-phosphate synthase small subunit: carA.
Glutaminyl-tRNA <=> L-Glutamyl-tRNA(Gln). Glutaminyl-tRNA + L-Glutamate + Orthophosphate + ADP <=> L-Glutamyl-tRNA(Gln) + L-Glutamine + ATP + H2O (R03905, EC 6.3.5.7). Catalysed by aspartyl-tRNA(Asn)/glutamyl-tRNA(Gln) amidotransferase subunit B: gatB (ACS5HD_15760).
L-Selenocystathionine <=> Selenohomocysteine. L-Selenocystathionine + H2O <=> Selenohomocysteine + Ammonia + Pyruvate (R04941, EC 4.4.1.13). Catalysed by cysteine-S-conjugate beta-lyase: metC.
(S)-2-Aminobutanoate <=> gamma-L-Glutamyl-L-2-aminobutyrate. ATP + L-Glutamate + (S)-2-Aminobutanoate <=> ADP + Orthophosphate + gamma-L-Glutamyl-L-2-aminobutyrate (R10993, EC 6.3.2.2). Catalysed by glutamate---cysteine ligase: ACS5HD_03480.
gamma-L-Glutamyl-L-2-aminobutyrate <=> Ophthalmate. ATP + gamma-L-Glutamyl-L-2-aminobutyrate + Glycine <=> ADP + Orthophosphate + Ophthalmate (R10994, EC 6.3.2.3). Catalysed by glutathione synthase: gshB.
Acyl-[acyl-carrier protein] + Malonyl-[acyl-carrier protein] <=> 3-Oxoacyl-[acyl-carrier protein] + CO2 + Acyl-carrier protein (R02768, EC 2.3.1.41). Catalysed by 3-oxoacyl-[acyl-carrier-protein] synthase I: fabB.

## Other genes on the map
atpA (ACS5HD_06840): F-type H+/Na+-transporting ATPase subunit alpha [K02111; EC 7.1.2.2, 7.2.2.1]
atpD (ACS5HD_06825): F-type H+/Na+-transporting ATPase subunit beta [K02112; EC 7.1.2.2, 7.2.2.1]

## Modules complete in this genome
De novo purine biosynthesis, PRPP + glutamine => IMP (M00048)
NADH:quinone oxidoreductase, prokaryotes (M00144)
Glutathione biosynthesis, glutamate => glutathione (M00118)
F-type ATPase, prokaryotes and chloroplasts (M00157)
Proline degradation, proline => glutamate (M00970)
PreQ1 biosynthesis, GTP => 7-Aminomethyl-7-deazaguanine (M00988)
